A KEGG organism pathway
Organism: Aeromonas sp. ASNIH3 (Prokaryotes > Bacteria > other Gammaproteobacteria > Aeromonas)
Projected from a reference pathway through KEGG orthologs, so not all of it need apply to this organism.

Reaction sequence 1
(1) Sulfate => Adenylyl sulfate. ATP + Sulfate <=> Diphosphate + Adenylyl sulfate (R00529, EC 2.7.7.4). Catalysed by sulfate adenylyltransferase subunit 1: C2U39_03895; sulfate adenylyltransferase subunit 2: C2U39_03890.
(2) Adenylyl sulfate => 3'-Phosphoadenylyl sulfate. ATP + Adenylyl sulfate <=> ADP + 3'-Phosphoadenylyl sulfate (R00509, EC 2.7.1.25). Catalysed by adenylylsulfate kinase: cysC (C2U39_03905).
(3) 3'-Phosphoadenylyl sulfate => Sulfite. Thioredoxin + 3'-Phosphoadenylyl sulfate <=> Thioredoxin disulfide + Sulfite + Adenosine 3',5'-bisphosphate (R02021, EC 1.8.4.8). Catalysed by phosphoadenosine phosphosulfate reductase: C2U39_05005.
(4) Sulfite => Hydrogen sulfide. Hydrogen sulfide + 3 NADP+ + 3 H2O <=> Sulfite + 3 NADPH + 3 H+ (R00858, EC 1.8.1.2). Catalysed by sulfite reductase (NADPH) flavoprotein alpha-component: C2U39_05015; sulfite reductase (NADPH) hemoprotein beta-component: C2U39_05010.

Further reactions
Hydrogen sulfide => L-Cysteine. O-Acetyl-L-serine + Hydrogen sulfide <=> L-Cysteine + Acetate (R00897, EC 2.5.1.47). Catalysed by cysteine synthase: cysK (C2U39_15750).
Links Tetrathionate and Thiosulfate. Tetrathionate + 2 e- <=> 2 Thiosulfate (R10150). Catalysed by tetrathionate reductase subunit A: C2U39_17440; tetrathionate reductase subunit C: C2U39_17445.

Name of this pathway: Sulfur cycle - Aeromonas sp. ASNIH3
KEGG pathway aea01320
Class: Pathway map

Modules complete in this genome
Cysteine biosynthesis, serine => cysteine (M00021)
Assimilatory sulfate reduction, sulfate => H2S (M00176)
